AGORA2 Eubacterium rectale ERR1022399: genome-scale metabolic model of Eubacterium rectale ERR1022399 (version 2.01)
AGORA2 reconstructs the metabolism of human-associated microbes: drafts from KBase/ModelSEED refined with the DEMETER pipeline (Heinken et al. 2023, PMID 36658342).

The model has 1135 reactions, 1007 metabolites and 624 genes. Metabolites by compartment: cytosol 876, extracellular space 131.

Subsystems (reactions, genes):
- Glycerophospholipid metabolism: 181, 22
- Exchange/demand reaction: 143, 112
- Transport, extracellular: 132, 74
- Fatty acid synthesis: 107, 8
- Cell wall biosynthesis: 43, 19
- Nucleotide interconversion: 35, 30
- Glycolysis/gluconeogenesis: 29, 29
- Vitamin B12 metabolism: 26, 14
- Valine, leucine, and isoleucine metabolism: 22, 14
- Starch and sucrose metabolism: 21, 17
- Ubiquinone and other terpenoid-quinone biosynthesis: 18, 0
- Peptide metabolism: 18, 3
- Pyruvate metabolism: 16, 17
- NAD metabolism: 15, 10
- Arginine and proline metabolism: 14, 16
- Citric acid cycle: 14, 7
- Terpenoid backbone biosynthesis: 14, 9
- Pentose phosphate pathway: 14, 16
- Methionine and cysteine metabolism: 13, 15
- Glycine, serine, alanine, and threonine metabolism: 13, 11
- Pyrimidine synthesis: 12, 18
- Folate metabolism: 11, 7
- Purine synthesis: 11, 9
- Phenylalanine metabolism: 11, 13
- CoA synthesis: 10, 7
- Aminosugar metabolism: 10, 15
- Histidine metabolism: 10, 10
- Purine catabolism: 9, 8
- Tryptophan metabolism: 9, 8
- Fatty acid oxidation: 9, 6
- Vitamin B2 metabolism: 9, 8
- Lysine metabolism: 8, 6
- Thiamine metabolism: 8, 10
- Plant polysaccharide degradation: 8, 3
- Vitamin B6 metabolism: 7, 6
- Reactions with no subsystem: 7, 16
- Heme synthesis: 7, 3
- Butanoate metabolism: 6, 2
- Urea cycle: 6, 5
- Alanine and aspartate metabolism: 6, 7
- Pyrimidine catabolism: 6, 5
- Fructose and mannose metabolism: 6, 9
- Glutamate metabolism: 6, 9
- Galactose metabolism: 5, 10
- Propanoate metabolism: 4, 4
- Nucleotide salvage pathway: 4, 3
- Glutathione metabolism: 4, 3
- Pentose and glucuronate interconversions: 4, 4
- Cholesterol metabolism: 4, 3
- Unassigned: 4, 5
- Sulfur metabolism: 3, 7
- Glyoxylate and dicarboxylate metabolism: 3, 7
- Tyrosine metabolism: 3, 5
- Biotin metabolism: 2, 2
- Nucleotide sugar metabolism: 2, 4
- Lipopolysaccharide biosynthesis: 2, 2
- tRNA Charging: 2, 1
- Biosynthesis of siderophore group nonribosomal peptides: 2, 3
- Beta-alanine metabolism: 1, 1
- Miscellaneous: 1, 0
- Inositol phosphate metabolism: 1, 1
- Naphthalene degradation: 1, 1
- Oxidative phosphorylation: 1, 1
- Selenoamino acid metabolism: 1, 1
- ROS detoxification: 1, 3